A KEGG organism pathway
Organism: Campylobacter lari subsp. concheus LMG 11760 (Prokaryotes > Bacteria > Campylobacterota > Campylobacter)
Genes are placed on KEGG's reference pathway by orthology. The organism may not use every step.
Only part of this genome's gene assignments is listed here.

Reaction sequence 1:
1. Glycerone phosphate <=> D-Glyceraldehyde 3-phosphate. D-Glyceraldehyde 3-phosphate <=> Glycerone phosphate (R01015, EC 5.3.1.1). Catalysed by triosephosphate isomerase (TIM): tpiA (CONCH_0418).
2. D-Glyceraldehyde 3-phosphate <=> 3-Phospho-D-glyceroyl phosphate. D-Glyceraldehyde 3-phosphate + Orthophosphate + NAD+ <=> 3-Phospho-D-glyceroyl phosphate + NADH + H+ (R01061, EC 1.2.1.12). Catalysed by glyceraldehyde 3-phosphate dehydrogenase (phosphorylating): gapA (CONCH_0420).
3. 3-Phospho-D-glyceroyl phosphate <=> 3-Phospho-D-glycerate. ATP + 3-Phospho-D-glycerate <=> ADP + 3-Phospho-D-glyceroyl phosphate (R01512, EC 2.7.2.3). Catalysed by phosphoglycerate kinase: pgk (CONCH_0419).
4. 3-Phospho-D-glycerate <=> 2-Phospho-D-glycerate. 2-Phospho-D-glycerate <=> 3-Phospho-D-glycerate (R01518, EC 5.4.2.12). Catalysed by 2,3-bisphosphoglycerate-independent phosphoglycerate mutase: pgm (CONCH_0270).
5. 2-Phospho-D-glycerate <=> Phosphoenolpyruvate. 2-Phospho-D-glycerate <=> Phosphoenolpyruvate + H2O (R00658, EC 4.2.1.11). Catalysed by enolase 1/2/3: eno (CONCH_0148).
6. Phosphoenolpyruvate => Pyruvate. ATP + Pyruvate <=> ADP + Phosphoenolpyruvate (R00200, EC 2.7.1.40). Catalysed by pyruvate kinase: pykF (CONCH_0485).

Reaction sequence 2:
1. D-Fructose 6-phosphate + D-Glyceraldehyde 3-phosphate <=> D-Erythrose 4-phosphate + D-Xylulose 5-phosphate (R01067, EC 2.2.1.1). Catalysed by transketolase: tkt (CONCH_0112).
2. D-Erythrose 4-phosphate + D-Fructose 6-phosphate <=> Sedoheptulose 7-phosphate + D-Glyceraldehyde 3-phosphate. Sedoheptulose 7-phosphate + D-Glyceraldehyde 3-phosphate <=> D-Erythrose 4-phosphate + D-Fructose 6-phosphate (R08575, EC 2.2.1.2). Catalysed by transaldolase: tal (CONCH_1316).
3. Sedoheptulose 7-phosphate + D-Glyceraldehyde 3-phosphate <=> D-Ribose 5-phosphate + D-Xylulose 5-phosphate (R01641, EC 2.2.1.1). Catalysed by transketolase: tkt.
4. D-Xylulose 5-phosphate <=> D-Ribulose 5-phosphate. D-Ribulose 5-phosphate <=> D-Xylulose 5-phosphate (R01529, EC 5.1.3.1). Catalysed by ribulose-phosphate 3-epimerase: rpe (CONCH_0982).
5. D-Ribulose 5-phosphate <=> D-Ribose 5-phosphate. D-Ribose 5-phosphate <=> D-Ribulose 5-phosphate (R01056, EC 5.3.1.6). Catalysed by ribose 5-phosphate isomerase B: rpiB (CONCH_0694).

Reaction sequence 3:
1. 3-Phospho-D-glycerate => 3-Phosphonooxypyruvate. 3-Phospho-D-glycerate + NAD+ <=> 3-Phosphonooxypyruvate + NADH + H+ (R01513, EC 1.1.1.95). Catalysed by D-3-phosphoglycerate dehydrogenase / 2-oxoglutarate reductase: serA (CONCH_1148).
2. 3-Phosphonooxypyruvate => O-Phospho-L-serine. O-Phospho-L-serine + 2-Oxoglutarate <=> 3-Phosphonooxypyruvate + L-Glutamate (R04173, EC 2.6.1.52). Catalysed by phosphoserine aminotransferase: serC (CONCH_1300).
3. O-Phospho-L-serine => L-Serine. O-Phospho-L-serine + H2O <=> L-Serine + Orthophosphate (R00582, EC 3.1.3.3). Catalysed by phosphoserine phosphatase: serB (CONCH_1317).

Reaction sequence 4:
1. L-Serine => O-Acetyl-L-serine. L-Serine + Acetyl-CoA <=> O-Acetyl-L-serine + CoA (R00586, EC 2.3.1.30). Catalysed by serine O-acetyltransferase: CONCH_0312, cysE (CONCH_0761).
2. O-Acetyl-L-serine + Hydrogen sulfide => L-Cysteine. O-Acetyl-L-serine + Hydrogen sulfide <=> L-Cysteine + Acetate (R00897, EC 2.5.1.47). Catalysed by cysteine synthase: cysK (CONCH_1185).

Reaction sequence 5:
1. Acetyl-CoA <=> Acetyl phosphate. Acetyl-CoA + Orthophosphate <=> CoA + Acetyl phosphate (R00230, EC 2.3.1.8). Catalysed by phosphate acetyltransferase: pta (CONCH_0648).
2. Acetyl phosphate <=> Acetate. ATP + Acetate <=> ADP + Acetyl phosphate (R00315, EC 2.7.2.1). Catalysed by acetate kinase: ackA (CONCH_0649).

Reaction sequence 6 (genes listed for only part of it):
1. CO2 + D-Ribulose 1,5-bisphosphate => 3-Phospho-D-glycerate. Reaction R00024.
2. 3-Phospho-D-glycerate <=> 3-Phospho-D-glyceroyl phosphate. Reaction R01512 (pgk), as in step 3 of reaction sequence 1.
3. 3-Phospho-D-glyceroyl phosphate <=> D-Glyceraldehyde 3-phosphate. Reaction R01061 (gapA), as in step 2 of reaction sequence 1.
4. D-Glyceraldehyde 3-phosphate <=> Glycerone phosphate. Reaction R01015 (tpiA), as in step 1 of reaction sequence 1.
5. D-Glyceraldehyde 3-phosphate + Glycerone phosphate <=> D-Fructose 1,6-bisphosphate. D-Fructose 1,6-bisphosphate <=> Glycerone phosphate + D-Glyceraldehyde 3-phosphate (R01068, EC 4.1.2.13). Catalysed by fructose-bisphosphate aldolase, class II: fbaA (CONCH_0863).
6. D-Fructose 1,6-bisphosphate => D-Fructose 6-phosphate. D-Fructose 1,6-bisphosphate + H2O <=> D-Fructose 6-phosphate + Orthophosphate (R00762, EC 3.1.3.11). Catalysed by fructose-1,6-bisphosphatase I: fbp (CONCH_0734).
7. D-Fructose 6-phosphate + D-Glyceraldehyde 3-phosphate <=> D-Erythrose 4-phosphate + D-Xylulose 5-phosphate. Reaction R01067 (tkt), as in step 1 of reaction sequence 2.
8. D-Erythrose 4-phosphate + Glycerone phosphate => Sedoheptulose 1,7-bisphosphate. Sedoheptulose 1,7-bisphosphate <=> Glycerone phosphate + D-Erythrose 4-phosphate (R01829, EC 4.1.2.13). Catalysed by fructose-bisphosphate aldolase, class II: fbaA.
9. From the product of step 7: D-Erythrose 4-phosphate + D-Fructose 6-phosphate <=> Sedoheptulose 7-phosphate + D-Glyceraldehyde 3-phosphate. Reaction R08575 (tal), as in step 2 of reaction sequence 2.
10. From the product of step 8: Sedoheptulose 1,7-bisphosphate => Sedoheptulose 7-phosphate. Reaction R01845.
11. Sedoheptulose 7-phosphate + D-Glyceraldehyde 3-phosphate <=> D-Ribose 5-phosphate + D-Xylulose 5-phosphate. Reaction R01641 (tkt), as in step 3 of reaction sequence 2.
12. D-Ribose 5-phosphate <=> D-Ribulose 5-phosphate. Reaction R01056 (rpiB), as in step 5 of reaction sequence 2.
13. From the product of step 11: D-Xylulose 5-phosphate <=> D-Ribulose 5-phosphate. Reaction R01529 (rpe), as in step 4 of reaction sequence 2.
14. D-Ribulose 5-phosphate => D-Ribulose 1,5-bisphosphate. Reaction R01523.

Reaction sequence 7 (genes listed for only part of it):
1. 2-Oxoglutarate + Enzyme N6-(lipoyl)lysine => [Dihydrolipoyllysine-residue succinyltransferase] S-succinyldihydrolipoyllysine. Reaction R00621 then R03316 or R01700.
2. [Dihydrolipoyllysine-residue succinyltransferase] S-succinyldihydrolipoyllysine => Succinyl-CoA + Enzyme N6-(dihydrolipoyl)lysine. Reaction R02570.
3. Enzyme N6-(dihydrolipoyl)lysine => Enzyme N6-(lipoyl)lysine. Reaction R07618.
Alternative to steps 1-2: 2-Oxoglutarate <=> Succinyl-CoA. 2 Reduced ferredoxin + Succinyl-CoA + CO2 + 2 H+ <=> 2 Oxidized ferredoxin + 2-Oxoglutarate + CoA (R01197, EC 1.2.7.11, 1.2.7.3). Catalysed by 2-oxoglutarate/2-oxoacid ferredoxin oxidoreductase subunit alpha: oorA (CONCH_0832); 2-oxoglutarate/2-oxoacid ferredoxin oxidoreductase subunit beta: oorB (CONCH_0831); 2-oxoglutarate ferredoxin oxidoreductase subunit delta: oorD (CONCH_0833); 2-oxoglutarate ferredoxin oxidoreductase subunit gamma: oorC (CONCH_0830).
4. Succinyl-CoA <=> Succinate. Reaction R00405 or R00432 or R00727 or R10343.
5. Succinate <=> Fumarate. Reaction R02164.
6. Fumarate <=> (S)-Malate. (S)-Malate <=> Fumarate + H2O (R01082, EC 4.2.1.2). Catalysed by fumarate hydratase, class II: fumC (CONCH_0427).
7. (S)-Malate => Oxaloacetate. (S)-Malate + NAD+ <=> Oxaloacetate + NADH + H+ (R00342, EC 1.1.1.37). Catalysed by malate dehydrogenase: mdh (CONCH_0834). Alternatively: (S)-Malate + Quinone <=> Oxaloacetate + Hydroquinone (R00361, EC 1.1.5.4). Catalysed by malate dehydrogenase (quinone): mqo (CONCH_0486).

Further reactions:
Acetyl-CoA => Malonyl-CoA. ATP + Acetyl-CoA + HCO3- <=> ADP + Orthophosphate + Malonyl-CoA (R00742, EC 6.4.1.2). Catalysed by acetyl-CoA carboxylase, biotin carboxylase subunit: accC (CONCH_1248); acetyl-CoA carboxylase carboxyl transferase subunit alpha: accA (CONCH_0290); acetyl-CoA carboxylase carboxyl transferase subunit beta: accD (CONCH_0211); acetyl-CoA carboxylase biotin carboxyl carrier protein: accB (CONCH_1249).
Acetyl-CoA <=> Pyruvate. 2 Reduced ferredoxin + Acetyl-CoA + CO2 + 2 H+ <=> 2 Oxidized ferredoxin + Pyruvate + CoA (R01196, EC 1.2.7.1, 1.2.7.11). Catalysed by 2-oxoglutarate/2-oxoacid ferredoxin oxidoreductase subunit alpha: oorA; 2-oxoglutarate/2-oxoacid ferredoxin oxidoreductase subunit beta: oorB; pyruvate-ferredoxin/flavodoxin oxidoreductase: por (CONCH_0390).
Acetyl-CoA <=> Pyruvate. Pyruvate + CoA + Oxidized flavodoxin <=> Acetyl-CoA + CO2 + Reduced flavodoxin (R10866, EC 1.2.8.1). Catalysed by pyruvate-ferredoxin/flavodoxin oxidoreductase: por.
Pyruvate => Oxaloacetate. ATP + Pyruvate + HCO3- <=> ADP + Orthophosphate + Oxaloacetate (R00344, EC 6.4.1.1). Catalysed by pyruvate carboxylase subunit A: pycA (CONCH_0594); pyruvate carboxylase subunit B: pycB (CONCH_1157).
alpha-D-Glucose 6-phosphate <=> D-Fructose 6-phosphate (R13199, EC 5.3.1.9). Catalysed by glucose-6-phosphate isomerase: pgi (CONCH_0252).
Hydrogen peroxide => Oxygen. 2 Hydrogen peroxide <=> Oxygen + 2 H2O (R00009, EC 1.11.1.6). Catalysed by catalase: katA (CONCH_0275), CONCH_1341.
Glycine => L-Serine. 5,10-Methylenetetrahydrofolate + Glycine + H2O <=> Tetrahydrofolate + L-Serine (R00945, EC 2.1.2.1). Catalysed by glycine hydroxymethyltransferase: glyA (CONCH_0495).
10-Formyltetrahydrofolate => 5,10-Methenyltetrahydrofolate. 5,10-Methenyltetrahydrofolate + H2O <=> 10-Formyltetrahydrofolate + H+ (R01655, EC 3.5.4.9). Catalysed by methylenetetrahydrofolate dehydrogenase (NADP+) / methenyltetrahydrofolate cyclohydrolase: folD (CONCH_0588).
5,10-Methenyltetrahydrofolate => 5,10-Methylenetetrahydrofolate. 5,10-Methylenetetrahydrofolate + NADP+ <=> 5,10-Methenyltetrahydrofolate + NADPH (R01220, EC 1.5.1.5). Catalysed by methylenetetrahydrofolate dehydrogenase (NADP+) / methenyltetrahydrofolate cyclohydrolase: folD.
Oxaloacetate => Phosphoenolpyruvate. ATP + Oxaloacetate <=> ADP + Phosphoenolpyruvate + CO2 (R00341, EC 4.1.1.49). Catalysed by phosphoenolpyruvate carboxykinase (ATP): pckA (CONCH_1156).
(S)-Malate <=> Pyruvate + CO2. (S)-Malate + NADP+ <=> Pyruvate + CO2 + NADPH + H+ (R00216, EC 1.1.1.40). Catalysed by malate dehydrogenase (oxaloacetate-decarboxylating)(NADP+): mez (CONCH_1245).
D-Ribose 5-phosphate <=> 5-Phospho-alpha-D-ribose 1-diphosphate. ATP + D-Ribose 5-phosphate <=> AMP + 5-Phospho-alpha-D-ribose 1-diphosphate (R01049, EC 2.7.6.1). Catalysed by ribose-phosphate pyrophosphokinase: prs (CONCH_1221).
alpha-D-Glucose 6-phosphate <=> beta-D-Fructose 6-phosphate (R02740, EC 5.3.1.9). Catalysed by glucose-6-phosphate isomerase: pgi.
L-Serine => Ammonia + Pyruvate. L-Serine <=> Pyruvate + Ammonia (R00220, EC 4.3.1.17, 4.3.1.19). Catalysed by L-serine dehydratase: sdaA (CONCH_0085); threonine dehydratase: ilvA (CONCH_0917).
Formate => CO2. Formate + NAD+ <=> H+ + CO2 + NADH (R00519, EC 1.17.1.9). Catalysed by formate dehydrogenase major subunit: fdhF (CONCH_0359); formate dehydrogenase iron-sulfur subunit: fdhG (CONCH_0360); formate dehydrogenase subunit gamma: fdhC (CONCH_0356).

This pathway is Carbon metabolism - Campylobacter lari subsp. concheus LMG 11760.
KEGG pathway cll01200
Class: Pathway map

Carbon metabolism is the most basic aspect of life. This map presents an overall view of central carbon metabolism, where the number of carbons is shown for each compound denoted by a circle, excluding a cofactor (CoA, CoM, THF, or THMPT) that is replaced by an asterisk. The map contains carbon utilization pathways of glycolysis (map00010), pentose phosphate pathway (map00030), and citrate cycle (map00020), and six known carbon fixation pathways (map00710 and map00720) as well as some pathways of methane metabolism (map00680). The six carbon fixation pathways are: (1) reductive pentose phosphate cycle (Calvin cycle) in plants and cyanobacteria that perform oxygenic photosynthesis, (2) reductive citrate cycle in photosynthetic green sulfur bacteria and some chemolithoautotrophs, (3) 3-hydroxypropionate bi-cycle in photosynthetic green nonsulfur bacteria, two variants of 4-hydroxybutyrate pathways in Crenarchaeota called (4) hydroxypropionate-hydroxybutyrate cycle and (5) dicarboxylate-hydroxybutyrate cycle, and (6) reductive acetyl-CoA pathway in methanogenic bacteria.

Modules complete in this genome:
Serine biosynthesis, glycerate-3P => serine (M00020)
Cysteine biosynthesis, serine => cysteine (M00021)
Glycolysis, core module involving three-carbon compounds (M00002)
PRPP biosynthesis, ribose-5P => PRPP (M00005)
Pentose phosphate pathway, non-oxidative phase, fructose-6P => ribose-5P (M00007)
Phosphate acetyltransferase-acetate kinase pathway, acetyl-CoA => acetate (M00579)
Pyruvate oxidation, pyruvate => acetyl-CoA (M00307)
